Pentose and glucuronate interconversions in Methanohalophilus mahii (strain ATCC 35705 / DSM 5219 / SLP)
Subsystem of Path2Models BMID000000140339, a genome-scale metabolic model of Methanohalophilus mahii (strain ATCC 35705 / DSM 5219 / SLP). It holds 2 reactions and 4 genes.
The model assigns no subsystems; reactions are grouped by the KEGG pathway of their KEGG reaction, so a group may be only a fragment of its pathway. Arrows are two-way because the pipeline did not curate directions.

1. UTP:alpha-D-glucose-1-phosphate uridylyltransferase, EC 2.7.7.9
   H(+) + diphosphate(3-) + UDP-D-glucose(2-) <-> H(+) + UTP (3-) + alpha-D-glucose 1-phosphate(2-)  (intracellular)
   Genes: galU [Mmah_0120] or MetaCyc_GHP5_120_MONOMER

2. UDP-glucose:NAD+ 6-oxidoreductase, EC 1.1.1.22
   H2O + UDP-D-glucose(2-) + 2 NAD(+) <-> 3 H(+) + 2 NADH(2-) + UDP-alpha-D-glucuronate(3-)  (intracellular)
   Genes: MMAH_RS09625 [Mmah_1928] or MetaCyc_GHP5_1985_MONOMER